Benzoate degradation in Corynebacterium argentoratense DSM 44202
Subsystem of 1348662.3 (emmamglass/PATHGENN), a genome-scale metabolic model of Corynebacterium argentoratense DSM 44202. It holds 6 reactions and 6 genes.
The model file names no subsystems; reactions are grouped by the subsystem or pathway that their identifiers have in BiGG, VMH, KEGG or MetaCyc, so a group may be only a fragment of its pathway.
The model names genes by KEGG entries, such as cbw:RR42_s3042. These are probably homologs, not this organism's own genes.

1. 3-hydroxypimeloyl-CoA:NAD+ oxidoreductase (rxn03617_c), EC 1.1.1.259
   3-Hydroxypimelyl-CoA + NAD <-> 3-Ketopimelyl-CoA + NADH + H+  (cytosol)
   Genes: cbw:RR42_s3042

2. 4-Carboxymethylbut-3-en-4-olide enol-lactonohydrolase (rxn02144_c), EC 3.1.1.24
   3-oxoadipate-enol-lactone + H2O <-> 3-Oxoadipate + H+  (cytosol)
   Genes: jaj:EKL02_01625

3. 2-Hydroxy-4-oxobutane-1,2,4-tricarboxylate 2,3-hydro-lyase (rxn03089_c), EC 4.2.1.83
   4-Carboxy-4-hydroxy-2-oxoadipate <-> 4-Oxalomesaconate + H2O  (cytosol)
   Genes: sacs:SUSAZ_05460 or thc:TCCBUS3UF1_12920

4. (S)-3-Hydroxybutanoyl-CoA:NADP+ oxidoreductase (rxn34632_c), EC 1.1.1.157
   NADPH + H+ + Acetoacetyl-CoA <-> NADP + (S)-3-Hydroxybutyryl-CoA  (cytosol)
   Genes: caz:CARG_06505

5. Catechol:oxygen 2,3-oxidoreductase(decyclizing) (rxn00587_c), EC 1.13.11.2
   Catechol + O2 -> 2-Hydroxymuconic semialdehyde + H+  (cytosol)
   Genes: caz:CARG_02950

6. 2,3-dihydroxybenzenesulfonate 2,3-dioxygenase (rxn07602_c), EC 1.13.11.2
   3-Sulfocatechol + H2O + O2 -> 2-Hydroxymuconate + 2 H+ + Sulfite  (cytosol)
   Genes: caz:CARG_02950

Genes: cbw:RR42_s3042, jaj:EKL02_01625, sacs:SUSAZ_05460, thc:TCCBUS3UF1_12920, caz:CARG_06505, caz:CARG_02950